A KEGG organism pathway
Organism: Chlamydia trachomatis A/HAR-13 (Prokaryotes > Bacteria > Chlamydiota > Chlamydia)
Derived from the reference map by orthology, which does not show that the pathway is active here.

Reaction sequence 1 (genes listed for only part of it):
(1) D-Glucose 1-phosphate => UDP-glucose. Reaction R00289. No gene is listed for this step.
(2) UDP-glucose => Amylose. Reaction R00292. No gene is listed for this step.
(3) From the substrate of step 1: D-Glucose 1-phosphate => ADP-glucose. ATP + D-Glucose 1-phosphate <=> Diphosphate + ADP-glucose (R00948, EC 2.7.7.27). Catalysed by glucose-1-phosphate adenylyltransferase: glgC (CTA_0536).
(4) ADP-glucose => Amylose. ADP-glucose + Amylose <=> ADP + Amylose (R02421, EC 2.4.1.21). Catalysed by starch synthase: glgA (CTA_0869).
(5) Amylose <=> Starch (R02110, EC 2.4.1.18). Catalysed by 1,4-alpha-glucan branching enzyme: glgB (CTA_0946).

Further reactions:
Starch => Maltodextrin. Starch + n H2O <=> (n+1) Maltodextrin (R11261, EC 3.2.1.68). Catalysed by isoamylase: glgX (CTA_0046).
Starch => D-Glucose 1-phosphate. Starch + Orthophosphate <=> Amylose + D-Glucose 1-phosphate (R02111, EC 2.4.1.1). Catalysed by glycogen phosphorylase: glgP (CTA_0270); 4-alpha-glucanotransferase: malQ (CTA_0092).
D-Glucose 6-phosphate <=> D-Fructose 6-phosphate (R00771, EC 5.3.1.9). Catalysed by glucose-6-phosphate isomerase: pgi (CTA_0412).
Maltose => D-Glucose + Amylose. Amylose + n D-Glucose <=> n Maltose (R05196, EC 2.4.1.25). Catalysed by 4-alpha-glucanotransferase: malQ.

This pathway is Starch and sucrose metabolism - Chlamydia trachomatis A/HAR-13.
KEGG pathway cta00500
Class: Metabolism > Carbohydrate metabolism

Modules complete in this genome:
Glycogen biosynthesis, glucose-1P => glycogen/starch (M00854)
